One subsystem of lane122s000535_bin.1.p (franciscozorrilla/soil_auxo), a genome-scale metabolic model of an organism or community that the file does not name: 5 reactions and 5 genes.
The model file names no subsystems; reactions are grouped by the subsystem or pathway that their identifiers have in BiGG, VMH, KEGG or MetaCyc, so a group may be only a fragment of its pathway.

1. L-alanine transaminase, EC 2.6.1.2
   2-Oxoglutarate + L-Alanine ⇌ L-Glutamate + Pyruvate  (cytosol)
   Genes: NODE_19_length_66816_cov_163_165316_9 or NODE_7_length_242333_cov_144_226550_60

2. Aspartate transaminase, EC 2.6.1.1
   2-Oxoglutarate + L-Aspartate ⇌ L-Glutamate + Oxaloacetate  (cytosol)
   Genes: NODE_11_length_151925_cov_158_233760_128 or NODE_11_length_151925_cov_158_233760_98

3. Alanine racemase, EC 5.1.1.1
   L-Alanine ⇌ D-Alanine  (cytosol)

4. D-Amino acid dehydrogenase, EC 1.4.99.1
   D-Alanine + FAD + H2O → FADH2 + Ammonium + Pyruvate  (cytosol)
   Genes: NODE_1_length_442549_cov_146_536240_213

5. Asparagine synthetase, EC 6.3.1.1, 6.3.5.4
   L-Aspartate + ATP + Ammonium → AMP + L-Asparagine + H+ + Diphosphate  (cytosol)

Genes: NODE_19_length_66816_cov_163_165316_9, NODE_7_length_242333_cov_144_226550_60, NODE_11_length_151925_cov_158_233760_128, NODE_11_length_151925_cov_158_233760_98, NODE_1_length_442549_cov_146_536240_213

Subsystem: Alanine and Aspartate Metabolism